AGORA2 Klebsiella pneumoniae subsp pneumoniae 12 3578: genome-scale metabolic model of Klebsiella pneumoniae subsp pneumoniae 12 3578 (version 2.01)
AGORA2 reconstructs the metabolism of human-associated microbes: drafts from KBase/ModelSEED refined with the DEMETER pipeline (Heinken et al. 2023, PMID 36658342).

The model has 2617 reactions, 2345 metabolites and 1771 genes. Metabolites by compartment: cytoplasm 1869, extracellular 238, periplasm 238.
Reactions are grouped by the subsystem they have in other AGORA2 strains.

Subsystems (reactions, genes):
- Transport, periplasmatic: 495, 0
- Exchange/demand reaction: 256, 118
- Glycerophospholipid metabolism: 208, 87
- Fatty acid synthesis: 137, 19
- Nucleotide interconversion: 84, 73
- Xenobiotics metabolism: 55, 63
- Arginine and proline metabolism: 51, 108
- Pyruvate metabolism: 39, 86
- Valine, leucine, and isoleucine metabolism: 38, 55
- Glycolysis/gluconeogenesis: 38, 93
- Vitamin B12 metabolism: 38, 34
- Cell wall biosynthesis: 38, 38
- Methionine and cysteine metabolism: 36, 59
- Pentose and glucuronate interconversions: 34, 61
- Respiration: 32, 20
- Fructose and mannose metabolism: 31, 59
- Pentose phosphate pathway: 31, 52
- Phenylalanine metabolism: 30, 59
- Lipopolysaccharide biosynthesis: 30, 31
- Folate metabolism: 29, 42
- Glycine, serine, alanine, and threonine metabolism: 27, 67
- Citric acid cycle: 26, 45
- Starch and sucrose metabolism: 25, 37
- Flavonoid, isoflavonoid, and polyphenol metabolism: 25, 28
- Ubiquinone and other terpenoid-quinone biosynthesis: 24, 19
- NAD metabolism: 24, 31
- Lysine metabolism: 23, 33
- Pyrimidine synthesis: 23, 22
- Miscellaneous: 22, 50
- Tyrosine metabolism: 21, 55
- Aminosugar metabolism: 21, 33
- Histidine metabolism: 21, 41
- Fatty acid oxidation: 20, 31
- Inositol phosphate metabolism: 19, 27
- Biotin metabolism: 19, 18
- Terpenoid backbone biosynthesis: 19, 17
- Pyrimidine catabolism: 18, 29
- Peptide metabolism: 18, 7
- Benzoate degradation: 17, 26
- Glyoxylate and dicarboxylate metabolism: 17, 45
- Purine catabolism: 16, 22
- Tryptophan metabolism: 16, 34
- Propanoate metabolism: 15, 40
- Vitamin B6 metabolism: 15, 28
- Vitamin B2 metabolism: 15, 20
- Thiamine metabolism: 15, 22
- Galactose metabolism: 15, 25
- Glutathione metabolism: 14, 28
- Glutamate metabolism: 14, 19
- Alanine and aspartate metabolism: 14, 27
- CoA synthesis: 13, 12
- Butanoate metabolism: 13, 25
- Drug metabolism: 13, 4
- Purine synthesis: 13, 15
- Sphingolipid metabolism: 13, 16
- Sulfur metabolism: 12, 22
- Fluorobenzoate degradation: 10, 4
- Aminobenzoate degradation: 10, 16
- Plant polysaccharide degradation: 10, 10
- Urea cycle: 9, 20
- Heme synthesis: 9, 9
- Ascorbate and aldarate metabolism: 8, 13
- Beta-alanine metabolism: 8, 28
- N-glycan degradation: 8, 17
- Methane metabolism: 6, 9
- Nucleotide sugar metabolism: 6, 12
- Others: 6, 16
- Cholesterol metabolism: 6, 9
- Vitamin A metabolism: 6, 18
- Unassigned: 6, 15
- Steroid metabolism: 5, 10
- O-glycan degradation: 5, 7
- Nitrogen metabolism: 5, 4
- Selenoamino acid metabolism: 5, 10
- Toluene degradation: 4, 6
- Nucleotide salvage pathway: 4, 6
- Transport: 4, 0
- Phenylpropanoid biosynthesis: 4, 2
- Squalene and cholesterol synthesis: 4, 8
- Geraniol degradation: 4, 13
- Reactions with no subsystem: 4, 1
- Naphthalene degradation: 4, 2
- Zeatin biosynthesis: 3, 4
- Xylene degradation: 3, 2
- Transport, extracellular: 3, 0
- Nicotine degradation: 3, 3
- Tetrahydrobiopterin metabolism: 3, 2
- Bile acid metabolism: 3, 4
- Fatty acid biosynthesis: 3, 4
- Taurine and hypotaurine metabolism: 3, 6
- ROS detoxification: 3, 7
- Biosynthesis of 12-, 14- and 16-membered macrolides: 2, 1
- Polycyclic aromatic hydrocarbon degradation: 2, 1
- Atrazine degradation: 2, 2
- Biosynthesis of siderophore group nonribosomal peptides: 2, 6
- Exchange and demand reactions: 2, 0
- Diterpenoid biosynthesis: 2, 1
- tRNA Charging: 2, 3
- Bile acid synthesis: 2, 15
- Histone phosphorylation: 2, 4
- Limonene and pinene degradation: 2, 5
- Primary amine metabolism: 2, 3
- CoA catabolism: 2, 5
- Isoquinoline alkaloid biosynthesis: 2, 3
- Carbon fixation pathways in prokaryotes: 1, 4
- alpha-Linolenic acid metabolism: 1, 1
- Tropane, piperidine and pyridine alkaloid biosynthesis: 1, 1
- Glycine, serine and threonine metabolism: 1, 1
- Phosphonate and phosphinate metabolism: 1, 1
- Ether lipid metabolism: 1, 1
- C5-branched dibasic acid metabolism: 1, 2
- Heparan sulfate degradation: 1, 3
- Inorganic ion metabolism: 1, 1
- Glycosphingolipid metabolism: 1, 6
- Arachidonic acid metabolism: 1, 3
- D-Arginine and D-ornithine metabolism: 1, 2
- Oxalate metabolism: 1, 2
- Cyanoamino acid metabolism: 1, 4
- Aminophosphonate metabolism: 1, 2
- Oxidative phosphorylation: 1, 4
- Lipoate metabolism: 1, 3
- Phosphatidylinositol phosphate metabolism: 1, 1
- Carbon fixation in photosynthetic organisms: 1, 1